# Tyrosine metabolism - Synechocystis sp. PCC 6714
KEGG pathway syj00350
Organism: Synechocystis sp. PCC 6714 (Prokaryotes > Bacteria > Cyanobacteriota > Synechocystis)
Genes are placed on KEGG's reference pathway by orthology. The organism may not use every step.
Class: Metabolism > Amino acid metabolism

Reactions
* L-Tyrosine <=> 3-(4-Hydroxyphenyl)pyruvate. L-Tyrosine + 2-Oxoglutarate <=> 3-(4-Hydroxyphenyl)pyruvate + L-Glutamate (R00734, EC 2.6.1.1, 2.6.1.9). Catalysed by aspartate aminotransferase: aspC (D082_32690); histidinol-phosphate aminotransferase: hisC (D082_02800).
* 3-(4-Hydroxyphenyl)pyruvate => Homogentisate. 3-(4-Hydroxyphenyl)pyruvate + Oxygen <=> Homogentisate + CO2 (R02521, EC 1.13.11.27). Catalysed by 4-hydroxyphenylpyruvate dioxygenase: ppd (D082_21810).
* Succinate semialdehyde => Succinate. Succinate semialdehyde + NAD+ + H2O <=> Succinate + NADH + H+ (R00713, EC 1.2.1.16). Catalysed by succinate-semialdehyde dehydrogenase / glutarate-semialdehyde dehydrogenase: gabD (D082_04320).
* Succinate semialdehyde => Succinate. Succinate semialdehyde + NADP+ + H2O <=> Succinate + NADPH + H+ (R00714, EC 1.2.1.16, 1.2.1.79). Catalysed by succinate-semialdehyde dehydrogenase / glutarate-semialdehyde dehydrogenase: gabD.
